Synthesis and degradation of ketone bodies in Escherichia coli O157:H7 (strain TW14359 / EHEC)
Subsystem of Path2Models BMID000000142028, a genome-scale metabolic model of Escherichia coli O157:H7 (strain TW14359 / EHEC). It holds 1 reaction and 1 gene.
The model assigns no subsystems; reactions are grouped by the KEGG pathway of their KEGG reaction, so a group may be only a fragment of its pathway. Arrows are two-way because the pipeline did not curate directions.

1. Acetyl-CoA:acetyl-CoA C-acetyltransferase, EC 2.3.1.16, 2.3.1.9
   CoA + acetoacetyl-CoA(4-) <-> 2 acetyl-CoA(4-)  (intracellular)
   Genes: ECSP_3797
   KEGG R00238